AGORA2 Escherichia coli 178900: Cell wall biosynthesis
Organism: Escherichia coli 178900
39 reactions and 37 genes.

reaction | equation | compartment | EC | gene rule | PMID
CDPEAS: R07384 | CMP + 2 H+ + Plasmenylethanolamine <-> 1-Alkenyl-2-acylglycerol + CDP-ethanolamine(1-) | cytosol | - | WP_000964131.1 or EC178900_RS02520 | -
ETHAAL: Ethanolamine ammonia-lyase | Ethanolamine -> Acetaldehyde + Ammonium | cytosol | 4.3.1.7 | (WP_000769961.1 or EC178900_RS15345) or (WP_000372321.1 or EC178900_RS15340) or (EC178900_RS08145 or WP_000423742.1) | -
ETHAP: Ethanolamine phosphorylase | Ethanolamine + phosphate -> (2-Aminoethyl)phosphonate + Hydrogen peroxide | cytosol | 4.99.1.- | EC178900_RS20310 | -
G1PACT: glucosamine-1-phosphate N-acetyltransferase | Acetyl-CoA + D-Glucosamine 1-phosphate -> N-Acetyl-D-glucosamine 1-phosphate + CoA + H+ | cytosol | 2.3.1.157 | 1116108.3.4312_5_4.peg | -
GLNSP1: glutamine synthetase (uaaAgld) | ATP + Ammonium + Undecaprenyl-diphospho-N-acetylmuramoyl-(N-acetylglucosamine)-L-alanyl-D-glutamyl-L-lysyl-D-alanyl-D-alanine -> ADP + H+ + phosphate + Undecaprenyl-diphospho-N-acetylmuramoyl-(N-acetylglucosamine)-L-alanyl-D-glutaminyl-L-lysyl-D-alanyl-D-alanine | cytosol | 6.3.1.2 | EC178900_RS22980 | -
HBCD: 3-hydroxybutyryl-CoA dehydrogenase | 3-hydroxyadipyl-CoA + NAD+ -> 2 H+ + NADH + 3-Oxoadipyl-CoA | cytosol | 1.1.1.157 | - | -
HDG3PACT: Hexadecanoyl(palmitoyl)-glycerol-3-phosphate O-acyltransferase | Glycerol 3-phosphate + fa6coa,Iso-C16:0 CoA Isohexadecanoyl-CoA <-> 1-hexadecanoyl-sn-glycerol 3-phosphate + CoA | cytosol | - | (WP_001272796.1 or EC178900_RS24105) or (EC178900_RS18770 and EC178900_RS07935) | -
PGAMT: phosphoglucosamine mutase | D-Glucosamine 1-phosphate <-> D-Glucosamine 6-phosphate | cytosol | 5.4.2.10 | 1116108.3.3733_3.peg | -
SGAT: Stearoyl-glycerol-3-phosphate O-acyltransferase | Glycerol 3-phosphate + Stearoyl-CoA (n-C18:0CoA) -> 1-octadecanoyl-sn-glycerol 3-phosphate + CoA | cytosol | - | (WP_001272796.1 or EC178900_RS24105) or (EC178900_RS07935 and EC178900_RS18770) | -
TDG3PACT: Tetradecanoyl-CoA(myristoyl)-glycerol-3-phosphate O-acyltransferase | Glycerol 3-phosphate + Tetradecanoyl-CoA (n-C14:0CoA) <-> 1-tetradecanoyl-sn-glycerol 3-phosphate + CoA | cytosol | - | (WP_001272796.1 or EC178900_RS24105) or (EC178900_RS18770 and EC178900_RS07935) | -
TDPAGTA: dTDP-4-amino-4,6-dideoxy-D-glucose transaminase | dTDP-4-dehydro-6-deoxy-alpha-D-glucose(2-) + L-glutamate -> 2-Oxoglutarate + dTDP-4-amino-4,6-dideoxy-D-galactose | cytosol | 2.6.1.59 | EC178900_RS22605 | -
TDPADGAT: dTDP-4-amino-4,6-dideoxy-D-glucose acetyltransferase | Acetyl-CoA + dTDP-4-amino-4,6-dideoxy-D-galactose -> CoA + dTDP-4-acetamido-4,6-dideoxy-D-galactose + H+ | cytosol | 2.3.1.210 | EC178900_RS22600 | -
TDPDRE: DTDP-4-Dehydrorhamnose 3, 5-Epimerase | dTDP-4-dehydro-6-deoxy-alpha-D-glucose(2-) -> dTDP-4-dehydro-6-deoxy-L-mannose(2-) | cytosol | 5.1.3.13 | - | -
TECA5S140: myristoyl-lipoteichoic acid synthesis (n=24), linked, N-acetylglucosamine substituted | Myristoyllipoteichoic acid (n=24), linked, unsubstituted + 24 UDP-N-acetyl-alpha-D-glucosamine(2-) <-> 24 H+ + Myristoyllipoteichoic acid (n=24), linked, N-acetyl-D-glucosamine + 24 UDP | cytosol | 2.7.8.- | EC178900_RS22570 | -
TECA5S160: palmitoyl-lipoteichoic acid synthesis (n=24), linked, N-acetylglucosamine substituted | Palmitoyllipoteichoic acid (n=24), linked, unsubstituted + 24 UDP-N-acetyl-alpha-D-glucosamine(2-) <-> 24 H+ + Palmitoyllipoteichoic acid (n=24), linked, N-acetyl-D-glucosamine + 24 UDP | cytosol | 2.7.8.- | EC178900_RS22570 | -
TECA5S180: stearoyl-lipoteichoic acid synthesis (n=24), linked, N-acetylglucosamine substituted | Stearoyllipoteichoic acid (n=24), linked, unsubstituted + 24 UDP-N-acetyl-alpha-D-glucosamine(2-) <-> 24 H+ + Stearoyllipoteichoic acid (n=24), linked, N-acetyl-D-glucosamine + 24 UDP | cytosol | 2.7.8.- | EC178900_RS22570 | -
TECA5SAI15: anteisopentadecanoyl-lipoteichoic acid synthesis (n=24), linked, N-acetylglucosamine substituted | Anteisopentadecanoyllipoteichoic acid (n=24), linked, unsubstituted + 24 UDP-N-acetyl-alpha-D-glucosamine(2-) <-> Anteisopentadecanoyllipoteichoic acid (n=24), linked, N-acetyl-D-glucosamine + 24 H+ + 24 UDP | cytosol | 2.7.8.- | EC178900_RS22570 | -
TECA5SAI17: anteisoheptadecanoyl-lipoteichoic acid synthesis (n=24), linked, N-acetylglucosamine substituted | Anteisoheptadecanoyllipoteichoic acid (n=24), linked, unsubstituted + 24 UDP-N-acetyl-alpha-D-glucosamine(2-) <-> Anteisoheptadecanoyllipoteichoic acid (n=24), linked, N-acetyl-D-glucosamine + 24 H+ + 24 UDP | cytosol | 2.7.8.- | EC178900_RS22570 | -
TECA5SI14: isotetradecanoyl-lipoteichoic acid synthesis (n=24), linked, N-acetylglucosamine substituted | Isotetradecanoyllipoteichoic acid (n=24), linked, unsubstituted + 24 UDP-N-acetyl-alpha-D-glucosamine(2-) <-> 24 H+ + Isotetradecanoyllipoteichoic acid (n=24), linked, N-acetyl-D-glucosamine + 24 UDP | cytosol | 2.7.8.- | EC178900_RS22570 | -
TECA5SI15: isopentadecanoyl-lipoteichoic acid synthesis (n=24), linked, N-acetylglucosamine substituted | Isopentadecanoyllipoteichoic acid (n=24), linked, unsubstituted + 24 UDP-N-acetyl-alpha-D-glucosamine(2-) <-> 24 H+ + Isopentadecanoyllipoteichoic acid (n=24), linked, N-acetyl-D-glucosamine + 24 UDP | cytosol | 2.7.8.- | EC178900_RS22570 | -
TECA5SI16: isohexadecanoyl-lipoteichoic acid synthesis (n=24), linked, N-acetylglucosamine substituted | Isohexadecanoyllipoteichoic acid (n=24), linked, unsubstituted + 24 UDP-N-acetyl-alpha-D-glucosamine(2-) <-> 24 H+ + Isohexadecanoyllipoteichoic acid (n=24), linked, N-acetyl-D-glucosamine + 24 UDP | cytosol | 2.7.8.- | EC178900_RS22570 | -
TECA5SI17: isoheptadecanoyl-lipoteichoic acid synthesis (n=24), linked, N-acetylglucosamine substituted | Isoheptadecanoyllipoteichoic acid (n=24), linked, unsubstituted + 24 UDP-N-acetyl-alpha-D-glucosamine(2-) <-> 24 H+ + Isoheptadecanoyllipoteichoic acid (n=24), linked, N-acetyl-D-glucosamine + 24 UDP | cytosol | 2.7.8.- | EC178900_RS22570 | -
UAPGR: UDP-N-acetylenolpyruvoylglucosamine reductase | H+ + NADPH + UDP-N-acetyl-3-O-(1-carboxyvinyl)-D-glucosamine -> NADP+ + UDP-N-acetylmuramate | cytosol | 1.1.1.158 | WP_001016666.1 or EC178900_RS23740 | -
UAMAS: UDP-N-acetylmuramoyl-L-alanine synthetase | L-alanine + ATP + UDP-N-acetylmuramate -> ADP + H+ + phosphate + UDP-N-acetylmuramoyl-L-alanine | cytosol | 6.3.2.8 | EC178900_RS02540 or (WP_000044843.1 or WP_000919231.1) | -
UAMAGS: UDP-N-acetylmuramoyl-L-alanyl-D-glutamate synthetase | ATP + D-Glutamate + UDP-N-acetylmuramoyl-L-alanine -> ADP + H+ + phosphate + UDP-N-acetylmuramoyl-L-alanyl-D-glutamate | cytosol | 6.3.2.9 | EC178900_RS02525 | -
AMAGLL: UDP-N-acetylmuramoyl-L-alanyl-D-glutamate:L-lysine ligase | ATP + L-lysine + UDP-N-acetylmuramoyl-L-alanyl-D-glutamate <-> ADP + H+ + phosphate + UDP-N-acetylmuramoyl-L-alanyl-alpha-D-glutamyl-L-lysine | cytosol | - | EC178900_RS17605 or WP_024167555.1 | -
UAAGDS: UDP-N-acetylmuramoyl-L-alanyl-D-glutamyl-meso-2,6-diaminopimelate synthetase | meso-2,6-Diaminoheptanedioate + ATP + UDP-N-acetylmuramoyl-L-alanyl-D-glutamate -> ADP + H+ + phosphate + UDP-N-acetylmuramoyl-L-alanyl-D-gamma-glutamyl-meso-2,6-diaminopimelate | cytosol | 6.3.2.13 | EC178900_RS02510 | -
UGMDDS: UDP-N-acetylmuramoyl-L-alanyl-D-glutamyl-meso-2,6-diaminopimeloyl-D-alanyl-D-alanine synthetase | D-Alanyl-D-alanine + ATP + UDP-N-acetylmuramoyl-L-alanyl-D-gamma-glutamyl-meso-2,6-diaminopimelate -> ADP + H+ + phosphate + UDP-N-acetylmuramoyl-L-alanyl-D-glutamyl-meso-2,6-diaminopimeloyl-D-alanyl-D-alanine | cytosol | 6.3.2.15 | - | -
PAPPT3: phospho-N-acetylmuramoyl-pentapeptide-transferase (meso-2,6-diaminopimelate) | Undecaprenyl phosphate + UDP-N-acetylmuramoyl-L-alanyl-D-glutamyl-meso-2,6-diaminopimeloyl-D-alanyl-D-alanine -> Undecaprenyl-diphospho-N-acetylmuramoyl-L-alanyl-D-glutamyl-meso-2,6-diaminopimeloyl-D-alanyl-D-alanine + UMP | cytosol | 2.7.8.13 | WP_000964131.1 or EC178900_RS02520 | -
UAGPT3: UDP-N-acetylglucosamine-N-acetylmuramyl-(pentapeptide)pyrophosphoryl-undecaprenol N-acetylglucosamine transferase | UDP-N-acetyl-alpha-D-glucosamine(2-) + Undecaprenyl-diphospho-N-acetylmuramoyl-L-alanyl-D-glutamyl-meso-2,6-diaminopimeloyl-D-alanyl-D-alanine -> H+ + Undecaprenyl-diphospho-N-acetylmuramoyl-(N-acetylglucosamine)-L-ala-D-glu-meso-2,6-diaminopimeloyl-D-ala-D-ala + UDP | cytosol | 2.4.1.227 | EC178900_RS02535 or WP_000016560.1 | -
GLNSP3: glutamine synthetase (uaagmda) | ATP + Ammonium + Undecaprenyl-diphospho-N-acetylmuramoyl-(N-acetylglucosamine)-L-ala-D-glu-meso-2,6-diaminopimeloyl-D-ala-D-ala -> ADP + H+ + phosphate + Undecaprenyl-diphospho-N-acetylmuramoyl-(N-acetylglucosamine)-L-alanyl-D-glutaminyl-meso-2,6-diaminopimeloyl-D-alanyl-D-alanine | cytosol | 6.3.1.2 | EC178900_RS22980 | -
PEPGLY: Peptidoglycan subunit synthesis | Peptidoglycan polymer (n-1 subunits) + H+ + Undecaprenyl-diphospho-N-acetylmuramoyl-(N-acetylglucosamine)-L-ala-D-glu-meso-2,6-diaminopimeloyl-D-ala-D-ala -> Peptidoglycan polymer (n subunits) + CO2 + Undecaprenyl diphosphate | cytosol | - | EC178900_RS20445 or EC178900_RS02830 | -
UDCPDP: undecaprenyl-diphosphatase | H2O + Undecaprenyl diphosphate -> H+ + phosphate + Undecaprenyl phosphate | cytosol | 3.6.1.27 | EC178900_RS18760 or WP_001281928.1 or WP_001295291.1 | -
ACGAMT: UDP-N-acetylglucosamine:undecaprenylphosphate N-acetylglucosamine -1-phosphate transferase | UDP-N-acetyl-alpha-D-glucosamine(2-) + Undecaprenyl phosphate -> UMP + Undecaprenyl diphospho N-acetyl-glucosamine | cytosol | 2.7.8.33 | EC178900_RS22570 | -
PAPPT2: phospho-N-acetylmuramoyl-pentapeptide-transferase (gamma-glutamate) | UDP-N-acetylmuramoyl-L-alanyl-gamma-D-glutamyl-L-lysyl-D-alanyl-D-alanine + Undecaprenyl phosphate -> Undecaprenyl-diphospho-N-acetylmuramoyl-L-alanyl-gamma-D-glutamyl-L-lysyl-D-alanyl-D-alanine + UMP | cytosol | 2.7.8.13 | EC178900_RS02520 or WP_000964131.1 | -
UAGPT2: UDP-N-acetylglucosamine-N-acetylmuramyl-(pentapeptide)pyrophosphoryl-undecaprenol N-acetylglucosamine transferase | Undecaprenyl-diphospho-N-acetylmuramoyl-L-alanyl-gamma-D-glutamyl-L-lysyl-D-alanyl-D-alanine + UDP-N-acetyl-alpha-D-glucosamine(2-) -> H+ + Undecaprenyl-diphospho-N-acetylmuramoyl-(N-acetylglucosamine)-L-alanyl-gamma-D-glutamyl-L-lysyl-D-alanyl-D-alanine + UDP | cytosol | 2.4.1.227 | EC178900_RS02535 or WP_000016560.1 | -
GLNSP2: glutamine synthetase (uaaGgla) | ATP + Ammonium + Undecaprenyl-diphospho-N-acetylmuramoyl-(N-acetylglucosamine)-L-alanyl-gamma-D-glutamyl-L-lysyl-D-alanyl-D-alanine -> ADP + H+ + phosphate + Undecaprenyl-diphospho-N-acetylmuramoyl-(N-acetylglucosamine)-L-alanyl-D-isoglutaminyl-L-lysyl-D-alanyl-D-alanine | cytosol | 6.3.1.2 | EC178900_RS22980 | -
UDCPDPS: Undecaprenyl diphosphate synthase | Farnesyl diphosphate + 8 Isopentenyl diphosphate -> 8 Diphosphate + Undecaprenyl diphosphate | cytosol | 2.5.1.31 | EC178900_RS02950 | -
URFGTT | 2-Octaprenyl-6-methoxy-1,4-benzoquinone + S-Adenosyl-L-methionine -> 2-Octaprenyl-3-methyl-6-methoxy-1,4-benzoquinone + S-Adenosyl-L-homocysteine + H+ | cytosol | 2.1.1.- | 1116108.3.4401_13.peg | -